# Chlorocyclohexane and chlorobenzene degradation - Synechocystis sp. PCC 6803 GT-I
KEGG pathway syt00361
Organism: Synechocystis sp. PCC 6803 GT-I (Prokaryotes > Bacteria > Cyanobacteriota > Synechocystis)
The steps and any description are KEGG's general ones. This genome's genes are matched to them by orthology.
Class: Metabolism > Xenobiotics biodegradation and metabolism

## Reactions
- 2,5-Dichloro-carboxymethylenebut-2-en-4-olide => 2,5-Dichloro-4-oxohex-2-enedioate. 2,5-Dichloro-carboxymethylenebut-2-en-4-olide + H2O <=> 2,5-Dichloro-4-oxohex-2-enedioate (R06835, EC 3.1.1.45). Catalysed by carboxymethylenebutenolidase: clcD (SYNGTI_0614).
- cis-2-Chloro-4-carboxymethylenebut-2-en-1,4-olide => 2-Chloromaleylacetate. cis-2-Chloro-4-carboxymethylenebut-2-en-1,4-olide + H2O <=> 2-Chloromaleylacetate (R05511, EC 3.1.1.45). Catalysed by carboxymethylenebutenolidase: clcD.
- trans-4-Carboxymethylenebut-2-en-4-olide => 2-Maleylacetate. trans-4-Carboxymethylenebut-2-en-4-olide + H2O <=> 2-Maleylacetate (R06838, EC 3.1.1.45). Catalysed by carboxymethylenebutenolidase: clcD.
- cis-4-Carboxymethylenebut-2-en-4-olide => 2-Maleylacetate. cis-4-Carboxymethylenebut-2-en-4-olide + H2O <=> 2-Maleylacetate (R03893, EC 3.1.1.45). Catalysed by carboxymethylenebutenolidase: clcD.
- Protoanemonin => cis-Acetylacrylate. Protoanemonin + H2O <=> cis-Acetylacrylate (R05510, EC 3.1.1.45). Catalysed by carboxymethylenebutenolidase: clcD.
- 2,3,5-Trichlorodienelactone => 2,3,5-Trichloromaleylacetate. 2,3,5-Trichlorodienelactone + H2O <=> 2,3,5-Trichloromaleylacetate (R09136, EC 3.1.1.45). Catalysed by carboxymethylenebutenolidase: clcD.
